Cardiolipin Biosynthesis CL(12:0/15:0/16:1(9Z)/25:1(9Z)) (SMP0006084, PW006882)

Organism: Saccharomyces cerevisiae
Category: Metabolic

Steps:
1. Hydrogen Ion + Glycerone phosphate + NADPH => NADP + Glycerol 3-phosphate
2. (2E)-Hexadecenoyl-CoA + Glycerol 3-phosphate => Coenzyme A + 1-palmitoylglycerol 3-phosphate; catalyst: Glycerol-3-phosphate O-acyltransferase (GPT2, SCT1)
3. Palmityl-CoA + 1-palmitoylglycerol 3-phosphate => Coenzyme A + PA(12:0/15:0); catalyst: oleoyl-CoA: lysophosphatidate acyltransferase (LOA1, ALE1, TGL4, SLC1, TGL5)
4. Transport: PA(12:0/15:0) [Mitochondrial Outer Membrane] => PA(12:0/15:0) [Inner Membrane]; transporter: Ups1/Mdm35p heterodimer (UPS1, MDM35)
5. Transport: PA(12:0/15:0) [Endoplasmic Reticulum] => PA(12:0/15:0) [Mitochondrial Outer Membrane]; transporter: ERMES COMPLEX (MMM1, MDM12, MDM10, MDM34)
6. Cytidine triphosphate + Hydrogen Ion + PA(12:0/15:0) => CDP-DG(12:0/15:0) + Pyrophosphate; catalyst: Phosphatidate cytidylyltransferase (CDS1, TAM41); EC 2.7.7.41
7. CDP-DG(12:0/15:0) + Glycerol 3-phosphate => Cytidine monophosphate + PGP(16:0/16:0) + Hydrogen Ion; catalyst: CDP-diacylglycerol--glycerol-3-phosphate 3-phosphatidyltransferase (PGS1); EC 2.7.8.5
8. Water + PGP(16:0/16:0) => PG(16:0/16:0) + Phosphate; catalyst: Phosphatidylglycerophosphatase GEP4, mitochondrial (GEP4); EC 3.1.3.27
9. PG(16:0/16:0) + CDP-DG(16:1(9Z)/25:1(9Z)) => Cytidine monophosphate + Hydrogen Ion + CL(12:0/15:0/16:1(9Z)/25:1(9Z)); catalyst: Cardiolipin synthase (CMP-forming) (CRD1); EC 2.7.8.41
10. CL(12:0/15:0/16:1(9Z)/25:1(9Z)) => CL(12:0/15:0/16:1(9Z)/25:1(9Z)) (the change is not specified)
11. CL(12:0/15:0/16:1(9Z)/25:1(9Z)) => 1-MLCL(0:0/12:0/15:0/16:1(9Z)); catalyst: lipase Cldp1 (CENPK1137D_3078)
12. 1-MLCL(0:0/12:0/15:0/16:1(9Z)) => 2-MLCL(12:0/15:0/16:1(9Z)/0:0)
13. 2-MLCL(12:0/15:0/16:1(9Z)/0:0) => 2-MLCL(12:0/15:0/16:1(9Z)/0:0) (the change is not specified)
14. 2-MLCL(12:0/15:0/16:1(9Z)/0:0) => CL(12:0/15:0/16:1(9Z)/25:1(9Z)); catalyst: transacylase Taz1p (CENPK1137D_1833)

Proteins:
Glycerol-3-phosphate O-acyltransferase 2 (GPT2, P36148); Glycerol-3-phosphate O-acyltransferase 1 (SCT1, P32784); acyl-CoA:lyso-phospholipid acyltransferase (ALE1, Q08548); Probable 1-acyl-sn-glycerol-3-phosphate acyltransferase (SLC1, P33333); Lipase 4 (TGL4, P36165); Lysophosphatidic acid:oleoyl-CoA acyltransferase 1 (LOA1, Q06508); Lipase 5 (TGL5, Q12043); CDP-diacylglycerol--glycerol-3-phosphate 3-phosphatidyltransferase (PGS1, P25578); Phosphatidate cytidylyltransferase, mitochondrial (TAM41, P53230); Phosphatidylglycerophosphatase GEP4, mitochondrial (GEP4, P38812); Protein UPS1, mitochondrial (UPS1, Q05776); Mitochondrial distribution and morphology protein 34 (MDM34, P53083); Phosphatidate cytidylyltransferase (CDS1, P38221); Mitochondrial distribution and morphology protein 35 (MDM35, O60200); Maintenance of mitochondrial morphology protein 1 (MMM1, P41800); Mitochondrial distribution and morphology protein 10 (MDM10, P18409); Mitochondrial distribution and morphology protein 12 (MDM12, Q92328); Cardiolipin synthase (CMP-forming) (CRD1, Q07560); lipase Cldp1 (CENPK1137D_3078, N1P9W4); transacylase Taz1p (CENPK1137D_1833, N1NWI7)

Metabolites:
(2E)-Hexadecenoyl-CoA; 1-MLCL(0:0/12:0/15:0/16:1(9Z)); 1-palmitoylglycerol 3-phosphate; 2-MLCL(12:0/15:0/16:1(9Z)/0:0); CDP-DG(12:0/15:0); CDP-DG(16:1(9Z)/25:1(9Z)); CL(12:0/15:0/16:1(9Z)/25:1(9Z)); Coenzyme A; Cytidine monophosphate; Cytidine triphosphate; Glycerol 3-phosphate; Glycerone phosphate; Hydrogen Ion; NADP; NADPH; PA(12:0/15:0); PG(16:0/16:0); PGP(16:0/16:0); Palmityl-CoA; Phosphate; Pyrophosphate; Water

Description:
The biosynthesis of cardiolipin (CL) begins in the endoplasmic reticulum. Glycerone phosphate interacts with an NADPH resulting in the release of NADP and glycerol 3-phosphate. Glycerol 3-phosphate reacts with glycerol-3-phosphate O-acyltransferase resulting in the release of 1-acyl-sn-glycerol 3-phosphate (lysophosphatidic acid or LysoPA). The resulting compound reacts with an acyl-CoA via lysophosphatidate acyltransferase, resulting in the release of a phosphatidic acid (PA or 1,2-diacyl-sn-glycerol 3-phosphate). Phosphatidic acid is transported to the mitochondrial outer membrane. Once in, it gets transported into the mitochondrial inner membrane. The phosphatidic acid reacts with cytidine triphosphate through a phosphatidate cytidyltransferase resulting in the release of a CDP-diacylglycerol (CDP-DG). The resulting compound reacts with a glycerol 3-phosphate through a CDP-diacylglycerol-glycerol-3-phosphate 3-phosphatidyltransferase resulting in the release of cytidine monophosphate and phosphatidylglycerophosphate (PGP). PGP reacts with phosphatidylglycerophosphatase GEP4 resulting in the release of phosphatidylglycerol (PG). PG reacts with a CDP-DG through a cardiolipin synthase resulting in the release of CL and cytidine monophosphate. Cardiolipin remodelling begins with the removal of an acyl chain to form 1-monolysocardiolipin (1-MLCL) via the lipase Cld1p. This is followed by the enzyme Taz1p transferring an acyl chain from a phospholipid (e.g. phosphatidylcholine) to reform cardiolipin.